One subsystem of filtered-Reactions.tbl (DriesClose/Validation-PaRMMoSaHN), a genome-scale metabolic model of an organism or community that the file does not name: 13 reactions and 11 genes.

1. L-serine ammonia-lyase, EC 4.3.1.17, 4.2.1.13
   L-Serine → Pyruvate + NH3  (cytosol)
   Genes: NOEMGP_01650

2. pyruvate ferredoxin oxidoreductase, EC 1.2.7.1, 1.2.7.2
   CO2 + H+ + Acetyl-CoA + 2 Reducedferredoxin ⇌ Pyruvate + CoA + 2 Oxidizedferredoxin  (cytosol)
   Genes: NOEMGP_03035

3. PDH2, EC 1.2.7.1, 1.2.7.2
   Pyruvate + 2 H+ + CoA + FMN → CO2 + Acetyl-CoA + FMNH2  (cytosol)
   Genes: NOEMGP_03035

4. acetyl-CoA:phosphate acetyltransferase, EC 2.3.1.8
   Phosphate + Acetyl-CoA ⇌ CoA + Acetylphosphate  (cytosol)
   Genes: NOEMGP_01585

5. ATP:acetate phosphotransferase, EC 2.7.2.1
   ATP + Acetate ⇌ ADP + Acetylphosphate  (cytosol)
   Genes: NOEMGP_01590

6. 2-oxobutanoate:ferredoxin 2-oxidoreductase (CoA-propionylating), EC 1.2.7.1, 1.2.7.2
   CoA + 2-Oxobutyrate + 2 Oxidizedferredoxin → CO2 + H+ + Propionyl-CoA + 2 Reducedferredoxin  (cytosol)
   Genes: NOEMGP_03035

7. L-Serine hydro-lyase (deaminating), EC 4.3.1.17, 4.2.1.13
   L-Serine ⇌ H2O + Dehydroalanine  (cytosol)
   Genes: NOEMGP_01650

8. 2-Aminoacrylate aminohydrolase, EC 4.3.1.17, 4.2.1.13
   H2O + Dehydroalanine → Pyruvate + NH3  (cytosol)
   Genes: NOEMGP_01650

9. 5,10-methylenetetrahydrofolate:NADP+ oxidoreductase, EC 1.5.1.5
   NADP + 5-10-Methylenetetrahydrofolate ⇌ NADPH + 5-10-Methenyltetrahydrofolate  (cytosol)
   Genes: NOEMGP_10090

10. 5,10-Methenyltetrahydrofolate 5-hydrolase(decyclizing), EC 3.5.4.9
   H2O + 5-10-Methenyltetrahydrofolate ⇌ H+ + 10-Formyltetrahydrofolate  (cytosol)
   Genes: NOEMGP_10090

11. hypoxanthine:NAD+ oxidoreductase, EC 1.17.1.4, 1.1.1.204
   H2O + NAD + HYXN ⇌ H+ + NADH + XAN  (cytosol)
   Genes: (NOEMGP_00290 or NOEMGP_00745) and NOEMGP_00735

12. xanthine:NAD+ oxidoreductase, EC 1.17.1.4, 1.1.1.204
   H2O + NAD + XAN ⇌ H+ + NADH + Urate  (cytosol)
   Genes: NOEMGP_00290 or NOEMGP_00745

13. 5-Formiminotetrahydrofolate ammonia-lyase (cyclizing), EC 4.3.1.4
   2 H+ + 5-Formiminotetrahydrofolate → NH3 + 5-10-Methenyltetrahydrofolate  (cytosol)
   Genes: NOEMGP_10530 or NOEMGP_14345 or NOEMGP_18215

Genes: NOEMGP_01650, NOEMGP_01585, NOEMGP_01590, NOEMGP_10090, NOEMGP_00290, NOEMGP_00745, NOEMGP_00735, NOEMGP_10530, NOEMGP_14345, NOEMGP_18215, NOEMGP_03035

Subsystem: purine nucleobases degradation II (anaerobic)